Carnitine shuttle (mitochondrial) in Homo sapiens (part 2 of 3)
Subsystem of ecModel_batch (SysBioChalmers/EnzymeConstrained_humanModels), a genome-scale metabolic model of Homo sapiens. It holds 427 reactions and 6 genes.

reaction | equation | compartment | EC | gene rule | PMID
HMR_2769: HMR 2769 | eicosadienoylcarnitine [mitochondria] + L-carnitine [cytosol] => eicosadienoylcarnitine [cytosol] + L-carnitine [mitochondria] | several | - | SLC25A20 or SLC25A29 or SLC22A4 | -
arm_HMR_2613: (arm) | (9E)-tetradecenoyl-CoA + L-carnitine => pmet_HMR_2613 | mitochondria | - | CRAT or CPT2 | -
HMR_2613No1: (No1) | 7.215e-06 prot_P43155 [extracellular] + pmet_HMR_2613 [mitochondria] => CoA [mitochondria] + tetradecenoylcarnitine(5) [mitochondria] | several | - | CRAT | -
arm_HMR_2613_REV: (reversible) (arm) | CoA + tetradecenoylcarnitine(5) => pmet_HMR_2613_REV | mitochondria | - | CRAT or CPT2 | -
HMR_2613_REVNo1: (reversible) (No1) | 7.215e-06 prot_P43155 [extracellular] + pmet_HMR_2613_REV [mitochondria] => (9E)-tetradecenoyl-CoA [mitochondria] + L-carnitine [mitochondria] | several | - | CRAT | -
arm_HMR_2618: (arm) | (7Z)-tetradecenoyl-CoA + L-carnitine => pmet_HMR_2618 | mitochondria | - | CRAT or CPT2 | -
HMR_2618No1: (No1) | 7.215e-06 prot_P43155 [extracellular] + pmet_HMR_2618 [mitochondria] => CoA [mitochondria] + tetradecenoylcarnitine(7) [mitochondria] | several | - | CRAT | -
arm_HMR_2618_REV: (reversible) (arm) | CoA + tetradecenoylcarnitine(7) => pmet_HMR_2618_REV | mitochondria | - | CRAT or CPT2 | -
HMR_2618_REVNo1: (reversible) (No1) | 7.215e-06 prot_P43155 [extracellular] + pmet_HMR_2618_REV [mitochondria] => (7Z)-tetradecenoyl-CoA [mitochondria] + L-carnitine [mitochondria] | several | - | CRAT | -
arm_HMR_2622: (arm) | 5-tetradecenoyl-CoA + L-carnitine => pmet_HMR_2622 | mitochondria | - | CRAT or CPT2 | -
HMR_2622No1: (No1) | 7.215e-06 prot_P43155 [extracellular] + pmet_HMR_2622 [mitochondria] => CoA [mitochondria] + tetradecenoylcarnitine(9) [mitochondria] | several | - | CRAT | -
arm_HMR_2622_REV: (reversible) (arm) | CoA + tetradecenoylcarnitine(9) => pmet_HMR_2622_REV | mitochondria | - | CRAT or CPT2 | -
HMR_2622_REVNo1: (reversible) (No1) | 7.215e-06 prot_P43155 [extracellular] + pmet_HMR_2622_REV [mitochondria] => 5-tetradecenoyl-CoA [mitochondria] + L-carnitine [mitochondria] | several | - | CRAT | -
arm_HMR_2653: (arm) | 9-heptadecenoyl-CoA + L-carnitine => pmet_HMR_2653 | mitochondria | - | CRAT or CPT2 | -
HMR_2653No1: (No1) | 7.215e-06 prot_P43155 [extracellular] + pmet_HMR_2653 [mitochondria] => CoA [mitochondria] + heptadecenoylcarnitine(8) [mitochondria] | several | - | CRAT | -
arm_HMR_2653_REV: (reversible) (arm) | CoA + heptadecenoylcarnitine(8) => pmet_HMR_2653_REV | mitochondria | - | CRAT or CPT2 | -
HMR_2653_REVNo1: (reversible) (No1) | 7.215e-06 prot_P43155 [extracellular] + pmet_HMR_2653_REV [mitochondria] => 9-heptadecenoyl-CoA [mitochondria] + L-carnitine [mitochondria] | several | - | CRAT | -
arm_HMR_2659: (arm) | (13Z)-octadecenoyl-CoA + L-carnitine => pmet_HMR_2659 | mitochondria | - | CRAT or CPT2 | -
HMR_2659No1: (No1) | 7.215e-06 prot_P43155 [extracellular] + pmet_HMR_2659 [mitochondria] => CoA [mitochondria] + octadecenoylcarnitine(5) [mitochondria] | several | - | CRAT | -
arm_HMR_2659_REV: (reversible) (arm) | CoA + octadecenoylcarnitine(5) => pmet_HMR_2659_REV | mitochondria | - | CRAT or CPT2 | -
HMR_2659_REVNo1: (reversible) (No1) | 7.215e-06 prot_P43155 [extracellular] + pmet_HMR_2659_REV [mitochondria] => (13Z)-octadecenoyl-CoA [mitochondria] + L-carnitine [mitochondria] | several | - | CRAT | -
arm_HMR_2668: (arm) | (9E)-octadecenoyl-CoA + L-carnitine => pmet_HMR_2668 | mitochondria | - | CRAT or CPT2 | -
HMR_2668No1: (No1) | 7.215e-06 prot_P43155 [extracellular] + pmet_HMR_2668 [mitochondria] => (9E)-octadecenoylcarnitine [mitochondria] + CoA [mitochondria] | several | - | CRAT | -
arm_HMR_2668_REV: (reversible) (arm) | (9E)-octadecenoylcarnitine + CoA => pmet_HMR_2668_REV | mitochondria | - | CRAT or CPT2 | -
HMR_2668_REVNo1: (reversible) (No1) | 7.215e-06 prot_P43155 [extracellular] + pmet_HMR_2668_REV [mitochondria] => (9E)-octadecenoyl-CoA [mitochondria] + L-carnitine [mitochondria] | several | - | CRAT | -
arm_HMR_2671: (arm) | (7Z)-octadecenoyl-CoA + L-carnitine => pmet_HMR_2671 | mitochondria | - | CRAT or CPT2 | -
HMR_2671No1: (No1) | 7.215e-06 prot_P43155 [extracellular] + pmet_HMR_2671 [mitochondria] => CoA [mitochondria] + octadecenoylcarnitine(11) [mitochondria] | several | - | CRAT | -
arm_HMR_2671_REV: (reversible) (arm) | CoA + octadecenoylcarnitine(11) => pmet_HMR_2671_REV | mitochondria | - | CRAT or CPT2 | -
HMR_2671_REVNo1: (reversible) (No1) | 7.215e-06 prot_P43155 [extracellular] + pmet_HMR_2671_REV [mitochondria] => (7Z)-octadecenoyl-CoA [mitochondria] + L-carnitine [mitochondria] | several | - | CRAT | -
arm_HMR_2674: (arm) | (6Z,9Z)-octadecadienoyl-CoA + L-carnitine => pmet_HMR_2674 | mitochondria | - | CRAT or CPT2 | -
HMR_2674No1: (No1) | 7.215e-06 prot_P43155 [extracellular] + pmet_HMR_2674 [mitochondria] => (6Z,9Z)-octadecadienoylcarnitine [mitochondria] + CoA [mitochondria] | several | - | CRAT | -
arm_HMR_2674_REV: (reversible) (arm) | (6Z,9Z)-octadecadienoylcarnitine + CoA => pmet_HMR_2674_REV | mitochondria | - | CRAT or CPT2 | -
HMR_2674_REVNo1: (reversible) (No1) | 7.215e-06 prot_P43155 [extracellular] + pmet_HMR_2674_REV [mitochondria] => (6Z,9Z)-octadecadienoyl-CoA [mitochondria] + L-carnitine [mitochondria] | several | - | CRAT | -
arm_HMR_2683: (arm) | (13Z)-eicosenoyl-CoA + L-carnitine => pmet_HMR_2683 | mitochondria | - | CRAT or CPT2 | -
HMR_2683No1: (No1) | 7.215e-06 prot_P43155 [extracellular] + pmet_HMR_2683 [mitochondria] => CoA [mitochondria] + eicosenoylcarnitine(7) [mitochondria] | several | - | CRAT | -
arm_HMR_2683_REV: (reversible) (arm) | CoA + eicosenoylcarnitine(7) => pmet_HMR_2683_REV | mitochondria | - | CRAT or CPT2 | -
HMR_2683_REVNo1: (reversible) (No1) | 7.215e-06 prot_P43155 [extracellular] + pmet_HMR_2683_REV [mitochondria] => (13Z)-eicosenoyl-CoA [mitochondria] + L-carnitine [mitochondria] | several | - | CRAT | -
arm_HMR_2686: (arm) | (11Z)-eicosenoyl-CoA + L-carnitine => pmet_HMR_2686 | mitochondria | - | CRAT or CPT2 | -
HMR_2686No1: (No1) | 7.215e-06 prot_P43155 [extracellular] + pmet_HMR_2686 [mitochondria] => CoA [mitochondria] + eicosenoylcarnitine(9) [mitochondria] | several | - | CRAT | -
arm_HMR_2686_REV: (reversible) (arm) | CoA + eicosenoylcarnitine(9) => pmet_HMR_2686_REV | mitochondria | - | CRAT or CPT2 | -
HMR_2686_REVNo1: (reversible) (No1) | 7.215e-06 prot_P43155 [extracellular] + pmet_HMR_2686_REV [mitochondria] => (11Z)-eicosenoyl-CoA [mitochondria] + L-carnitine [mitochondria] | several | - | CRAT | -
arm_HMR_2689: (arm) | 9-eicosenoyl-CoA + L-carnitine => pmet_HMR_2689 | mitochondria | - | CRAT or CPT2 | -
HMR_2689No1: (No1) | 7.215e-06 prot_P43155 [extracellular] + pmet_HMR_2689 [mitochondria] => CoA [mitochondria] + eicosenoylcarnitine(11) [mitochondria] | several | - | CRAT | -
arm_HMR_2689_REV: (reversible) (arm) | CoA + eicosenoylcarnitine(11) => pmet_HMR_2689_REV | mitochondria | - | CRAT or CPT2 | -
HMR_2689_REVNo1: (reversible) (No1) | 7.215e-06 prot_P43155 [extracellular] + pmet_HMR_2689_REV [mitochondria] => 9-eicosenoyl-CoA [mitochondria] + L-carnitine [mitochondria] | several | - | CRAT | -
arm_HMR_2692: (arm) | (8Z,11Z)-eicosadienoyl-CoA + L-carnitine => pmet_HMR_2692 | mitochondria | - | CRAT or CPT2 | -
HMR_2692No1: (No1) | 7.215e-06 prot_P43155 [extracellular] + pmet_HMR_2692 [mitochondria] => (8Z,11Z)-eicosadienoylcarnitine [mitochondria] + CoA [mitochondria] | several | - | CRAT | -
arm_HMR_2692_REV: (reversible) (arm) | (8Z,11Z)-eicosadienoylcarnitine + CoA => pmet_HMR_2692_REV | mitochondria | - | CRAT or CPT2 | -
HMR_2692_REVNo1: (reversible) (No1) | 7.215e-06 prot_P43155 [extracellular] + pmet_HMR_2692_REV [mitochondria] => (8Z,11Z)-eicosadienoyl-CoA [mitochondria] + L-carnitine [mitochondria] | several | - | CRAT | -
arm_HMR_2697: (arm) | (5Z,8Z,11Z)-eicosatrienoyl-CoA + L-carnitine => pmet_HMR_2697 | mitochondria | - | CRAT or CPT2 | -
HMR_2697No1: (No1) | 7.215e-06 prot_P43155 [extracellular] + pmet_HMR_2697 [mitochondria] => (5Z,8Z,11Z)-eicosatrienoylcarnitine [mitochondria] + CoA [mitochondria] | several | - | CRAT | -
arm_HMR_2697_REV: (reversible) (arm) | (5Z,8Z,11Z)-eicosatrienoylcarnitine + CoA => pmet_HMR_2697_REV | mitochondria | - | CRAT or CPT2 | -
HMR_2697_REVNo1: (reversible) (No1) | 7.215e-06 prot_P43155 [extracellular] + pmet_HMR_2697_REV [mitochondria] => (5Z,8Z,11Z)-eicosatrienoyl-CoA [mitochondria] + L-carnitine [mitochondria] | several | - | CRAT | -
arm_HMR_2707: (arm) | (13Z)-docosenoyl-CoA + L-carnitine => pmet_HMR_2707 | mitochondria | - | CRAT or CPT2 | -
HMR_2707No1: (No1) | 7.215e-06 prot_P43155 [extracellular] + pmet_HMR_2707 [mitochondria] => CoA [mitochondria] + docosenoylcarnitine [mitochondria] | several | - | CRAT | -
arm_HMR_2707_REV: (reversible) (arm) | CoA + docosenoylcarnitine => pmet_HMR_2707_REV | mitochondria | - | CRAT or CPT2 | -
HMR_2707_REVNo1: (reversible) (No1) | 7.215e-06 prot_P43155 [extracellular] + pmet_HMR_2707_REV [mitochondria] => (13Z)-docosenoyl-CoA [mitochondria] + L-carnitine [mitochondria] | several | - | CRAT | -
arm_HMR_2710: (arm) | (11Z)-docosenoyl-CoA + L-carnitine => pmet_HMR_2710 | mitochondria | - | CRAT or CPT2 | -
HMR_2710No1: (No1) | 7.215e-06 prot_P43155 [extracellular] + pmet_HMR_2710 [mitochondria] => CoA [mitochondria] + docosenoylcarnitine(11) [mitochondria] | several | - | CRAT | -
arm_HMR_2710_REV: (reversible) (arm) | CoA + docosenoylcarnitine(11) => pmet_HMR_2710_REV | mitochondria | - | CRAT or CPT2 | -
HMR_2710_REVNo1: (reversible) (No1) | 7.215e-06 prot_P43155 [extracellular] + pmet_HMR_2710_REV [mitochondria] => (11Z)-docosenoyl-CoA [mitochondria] + L-carnitine [mitochondria] | several | - | CRAT | -
arm_HMR_2716: (arm) | (6Z,9Z,12Z,15Z)-octadecatetraenoyl-CoA + L-carnitine => pmet_HMR_2716 | mitochondria | - | CRAT or CPT2 | -
HMR_2716No1: (No1) | 7.215e-06 prot_P43155 [extracellular] + pmet_HMR_2716 [mitochondria] => (6Z,9Z,12Z,15Z)-octadecatetraenoylcarnitine [mitochondria] + CoA [mitochondria] | several | - | CRAT | -
arm_HMR_2716_REV: (reversible) (arm) | (6Z,9Z,12Z,15Z)-octadecatetraenoylcarnitine + CoA => pmet_HMR_2716_REV | mitochondria | - | CRAT or CPT2 | -
HMR_2716_REVNo1: (reversible) (No1) | 7.215e-06 prot_P43155 [extracellular] + pmet_HMR_2716_REV [mitochondria] => (6Z,9Z,12Z,15Z)-octadecatetraenoyl-CoA [mitochondria] + L-carnitine [mitochondria] | several | - | CRAT | -
arm_HMR_2719: (arm) | (8Z,11Z,14Z,17Z)-eicosatetraenoyl-CoA + L-carnitine => pmet_HMR_2719 | mitochondria | - | CRAT or CPT2 | -
HMR_2719No1: (No1) | 7.215e-06 prot_P43155 [extracellular] + pmet_HMR_2719 [mitochondria] => (8Z,11Z,14Z,17Z)-eicosatetraenoylcarnitine [mitochondria] + CoA [mitochondria] | several | - | CRAT | -
arm_HMR_2719_REV: (reversible) (arm) | (8Z,11Z,14Z,17Z)-eicosatetraenoylcarnitine + CoA => pmet_HMR_2719_REV | mitochondria | - | CRAT or CPT2 | -
HMR_2719_REVNo1: (reversible) (No1) | 7.215e-06 prot_P43155 [extracellular] + pmet_HMR_2719_REV [mitochondria] => (8Z,11Z,14Z,17Z)-eicosatetraenoyl-CoA [mitochondria] + L-carnitine [mitochondria] | several | - | CRAT | -
arm_HMR_2724: (arm) | (5Z,8Z,11Z,14Z,17Z)-eicosapentaenoyl-CoA + L-carnitine => pmet_HMR_2724 | mitochondria | - | CRAT or CPT2 | -
HMR_2724No1: (No1) | 7.215e-06 prot_P43155 [extracellular] + pmet_HMR_2724 [mitochondria] => (5Z,8Z,11Z,14Z,17Z)-eicosapentaenoylcarnitine [mitochondria] + CoA [mitochondria] | several | - | CRAT | -
arm_HMR_2724_REV: (reversible) (arm) | (5Z,8Z,11Z,14Z,17Z)-eicosapentaenoylcarnitine + CoA => pmet_HMR_2724_REV | mitochondria | - | CRAT or CPT2 | -
HMR_2724_REVNo1: (reversible) (No1) | 7.215e-06 prot_P43155 [extracellular] + pmet_HMR_2724_REV [mitochondria] => (5Z,8Z,11Z,14Z,17Z)-eicosapentaenoyl-CoA [mitochondria] + L-carnitine [mitochondria] | several | - | CRAT | -
arm_HMR_2729: (arm) | (7Z,10Z,13Z,16Z,19Z)-docosapentaenoyl-CoA + L-carnitine => pmet_HMR_2729 | mitochondria | - | CRAT or CPT2 | -
HMR_2729No1: (No1) | 7.215e-06 prot_P43155 [extracellular] + pmet_HMR_2729 [mitochondria] => (7Z,10Z,13Z,16Z,19Z)-docosapentaenoylcarnitine [mitochondria] + CoA [mitochondria] | several | - | CRAT | -
arm_HMR_2729_REV: (reversible) (arm) | (7Z,10Z,13Z,16Z,19Z)-docosapentaenoylcarnitine + CoA => pmet_HMR_2729_REV | mitochondria | - | CRAT or CPT2 | -
HMR_2729_REVNo1: (reversible) (No1) | 7.215e-06 prot_P43155 [extracellular] + pmet_HMR_2729_REV [mitochondria] => (7Z,10Z,13Z,16Z,19Z)-docosapentaenoyl-CoA [mitochondria] + L-carnitine [mitochondria] | several | - | CRAT | -
arm_HMR_2732: (arm) | (4Z,7Z,10Z,13Z,16Z,19Z)-docosahexaenoyl-CoA + L-carnitine => pmet_HMR_2732 | mitochondria | - | CRAT or CPT2 | -
HMR_2732No1: (No1) | 7.215e-06 prot_P43155 [extracellular] + pmet_HMR_2732 [mitochondria] => CoA [mitochondria] + docosahexaenoylcarnitine [mitochondria] | several | - | CRAT | -
arm_HMR_2732_REV: (reversible) (arm) | CoA + docosahexaenoylcarnitine => pmet_HMR_2732_REV | mitochondria | - | CRAT or CPT2 | -
HMR_2732_REVNo1: (reversible) (No1) | 7.215e-06 prot_P43155 [extracellular] + pmet_HMR_2732_REV [mitochondria] => (4Z,7Z,10Z,13Z,16Z,19Z)-docosahexaenoyl-CoA [mitochondria] + L-carnitine [mitochondria] | several | - | CRAT | -
arm_HMR_2735: (arm) | (11Z,14Z,17Z)-eicosatrienoyl-CoA + L-carnitine => pmet_HMR_2735 | mitochondria | - | CRAT or CPT2 | -
HMR_2735No1: (No1) | 7.215e-06 prot_P43155 [extracellular] + pmet_HMR_2735 [mitochondria] => (11Z,14Z,17Z)-eicosatrienoylcarnitine [mitochondria] + CoA [mitochondria] | several | - | CRAT | -
arm_HMR_2735_REV: (reversible) (arm) | (11Z,14Z,17Z)-eicosatrienoylcarnitine + CoA => pmet_HMR_2735_REV | mitochondria | - | CRAT or CPT2 | -
HMR_2735_REVNo1: (reversible) (No1) | 7.215e-06 prot_P43155 [extracellular] + pmet_HMR_2735_REV [mitochondria] => (11Z,14Z,17Z)-eicosatrienoyl-CoA [mitochondria] + L-carnitine [mitochondria] | several | - | CRAT | -
arm_HMR_2738: (arm) | 13,16,19-docosatrienoyl-CoA + L-carnitine => pmet_HMR_2738 | mitochondria | - | CRAT or CPT2 | -
HMR_2738No1: (No1) | 7.215e-06 prot_P43155 [extracellular] + pmet_HMR_2738 [mitochondria] => 13,16,19-docosatrienoylcarnitine [mitochondria] + CoA [mitochondria] | several | - | CRAT | -
arm_HMR_2738_REV: (reversible) (arm) | 13,16,19-docosatrienoylcarnitine + CoA => pmet_HMR_2738_REV | mitochondria | - | CRAT or CPT2 | -
HMR_2738_REVNo1: (reversible) (No1) | 7.215e-06 prot_P43155 [extracellular] + pmet_HMR_2738_REV [mitochondria] => 13,16,19-docosatrienoyl-CoA [mitochondria] + L-carnitine [mitochondria] | several | - | CRAT | -
arm_HMR_2741: (arm) | 10,13,16,19-docosatetraenoyl-CoA + L-carnitine => pmet_HMR_2741 | mitochondria | - | CRAT or CPT2 | -
HMR_2741No1: (No1) | 7.215e-06 prot_P43155 [extracellular] + pmet_HMR_2741 [mitochondria] => 10,13,16,19-docosatetraenoylcarnitine [mitochondria] + CoA [mitochondria] | several | - | CRAT | -
arm_HMR_2741_REV: (reversible) (arm) | 10,13,16,19-docosatetraenoylcarnitine + CoA => pmet_HMR_2741_REV | mitochondria | - | CRAT or CPT2 | -
HMR_2741_REVNo1: (reversible) (No1) | 7.215e-06 prot_P43155 [extracellular] + pmet_HMR_2741_REV [mitochondria] => 10,13,16,19-docosatetraenoyl-CoA [mitochondria] + L-carnitine [mitochondria] | several | - | CRAT | -
arm_HMR_2761: (arm) | (7Z,10Z,13Z,16Z)-docosatetraenoyl-CoA + L-carnitine => pmet_HMR_2761 | mitochondria | - | CRAT or CPT2 | -
HMR_2761No1: (No1) | 7.215e-06 prot_P43155 [extracellular] + pmet_HMR_2761 [mitochondria] => CoA [mitochondria] + ocosatetraenoylcarnitine [mitochondria] | several | - | CRAT | -
arm_HMR_2761_REV: (reversible) (arm) | CoA + ocosatetraenoylcarnitine => pmet_HMR_2761_REV | mitochondria | - | CRAT or CPT2 | -
HMR_2761_REVNo1: (reversible) (No1) | 7.215e-06 prot_P43155 [extracellular] + pmet_HMR_2761_REV [mitochondria] => (7Z,10Z,13Z,16Z)-docosatetraenoyl-CoA [mitochondria] + L-carnitine [mitochondria] | several | - | CRAT | -
arm_HMR_2766: (arm) | (4Z,7Z,10Z,13Z,16Z)-docosapentaenoyl-CoA + L-carnitine => pmet_HMR_2766 | mitochondria | - | CRAT or CPT2 | -
HMR_2766No1: (No1) | 7.215e-06 prot_P43155 [extracellular] + pmet_HMR_2766 [mitochondria] => (4Z,7Z,10Z,13Z,16Z)-docosapentaenoylcarnitine [mitochondria] + CoA [mitochondria] | several | - | CRAT | -
arm_HMR_2766_REV: (reversible) (arm) | (4Z,7Z,10Z,13Z,16Z)-docosapentaenoylcarnitine + CoA => pmet_HMR_2766_REV | mitochondria | - | CRAT or CPT2 | -
HMR_2766_REVNo1: (reversible) (No1) | 7.215e-06 prot_P43155 [extracellular] + pmet_HMR_2766_REV [mitochondria] => (4Z,7Z,10Z,13Z,16Z)-docosapentaenoyl-CoA [mitochondria] + L-carnitine [mitochondria] | several | - | CRAT | -
arm_HMR_2770: (arm) | (11Z,14Z)-eicosadienoyl-CoA + L-carnitine => pmet_HMR_2770 | mitochondria | - | CRAT or CPT2 | -
HMR_2770No1: (No1) | 7.215e-06 prot_P43155 [extracellular] + pmet_HMR_2770 [mitochondria] => CoA [mitochondria] + eicosadienoylcarnitine [mitochondria] | several | - | CRAT | -
arm_HMR_2770_REV: (reversible) (arm) | CoA + eicosadienoylcarnitine => pmet_HMR_2770_REV | mitochondria | - | CRAT or CPT2 | -
HMR_2770_REVNo1: (reversible) (No1) | 7.215e-06 prot_P43155 [extracellular] + pmet_HMR_2770_REV [mitochondria] => (11Z,14Z)-eicosadienoyl-CoA [mitochondria] + L-carnitine [mitochondria] | several | - | CRAT | -
arm_HMR_2773: (arm) | (13Z,16Z)-docosadienoyl-CoA + L-carnitine => pmet_HMR_2773 | mitochondria | - | CRAT or CPT2 | -
HMR_2773No1: (No1) | 7.215e-06 prot_P43155 [extracellular] + pmet_HMR_2773 [mitochondria] => (13Z,16Z)-docosadienoylcarnitine [mitochondria] + CoA [mitochondria] + H+ [mitochondria] | several | - | CRAT | -
arm_HMR_2773_REV: (reversible) (arm) | (13Z,16Z)-docosadienoylcarnitine + CoA + H+ => pmet_HMR_2773_REV | mitochondria | - | CRAT or CPT2 | -
HMR_2773_REVNo1: (reversible) (No1) | 7.215e-06 prot_P43155 [extracellular] + pmet_HMR_2773_REV [mitochondria] => (13Z,16Z)-docosadienoyl-CoA [mitochondria] + L-carnitine [mitochondria] | several | - | CRAT | -
arm_HMR_2776: (arm) | 10,13,16-docosatrienoyl-CoA + L-carnitine => pmet_HMR_2776 | mitochondria | - | CRAT or CPT2 | -
HMR_2776No1: (No1) | 7.215e-06 prot_P43155 [extracellular] + pmet_HMR_2776 [mitochondria] => 10,13,16-docosatrienoylcarnitine [mitochondria] + CoA [mitochondria] | several | - | CRAT | -
arm_HMR_2776_REV: (reversible) (arm) | 10,13,16-docosatrienoylcarnitine + CoA => pmet_HMR_2776_REV | mitochondria | - | CRAT or CPT2 | -
HMR_2776_REVNo1: (reversible) (No1) | 7.215e-06 prot_P43155 [extracellular] + pmet_HMR_2776_REV [mitochondria] => 10,13,16-docosatrienoyl-CoA [mitochondria] + L-carnitine [mitochondria] | several | - | CRAT | -
arm_HMR_0161_REV: (reversible) (arm) | butyryl-CoA + L-carnitine => pmet_HMR_0161_REV | mitochondria | - | CRAT or CPT2 | -
HMR_0161_REVNo1: (reversible) (No1) | 7.215e-06 prot_P43155 [extracellular] + pmet_HMR_0161_REV [mitochondria] => CoA [mitochondria] + O-butanoylcarnitine [mitochondria] | several | - | CRAT | -
arm_HMR_0161: (arm) | CoA + O-butanoylcarnitine => pmet_HMR_0161 | mitochondria | - | CRAT or CPT2 | -
HMR_0161No1: (No1) | pmet_HMR_0161 [mitochondria] + 7.215e-06 prot_P43155 [extracellular] => butyryl-CoA [mitochondria] + L-carnitine [mitochondria] | several | - | CRAT | -
HMR_0163_REVNo1: (reversible) (No1) | L-carnitine [mitochondria] + octanoyl-CoA [mitochondria] + 0.00075689 prot_Q9UKG9 [extracellular] => CoA [mitochondria] + L-octanoylcarnitine [mitochondria] | several | - | CROT | -
HMR_0162_REV: (reversible) | L-carnitine [cytosol] + L-octanoylcarnitine [mitochondria] => L-carnitine [mitochondria] + L-octanoylcarnitine [cytosol] | several | - | SLC25A20 | -
arm_HMR_2593_REV: (reversible) (arm) | acetyl-CoA + L-carnitine => pmet_HMR_2593_REV | mitochondria | - | CRAT or CPT2 | -
HMR_2593_REVNo1: (reversible) (No1) | 7.215e-06 prot_P43155 [extracellular] + pmet_HMR_2593_REV [mitochondria] => CoA [mitochondria] + O-acetylcarnitine [mitochondria] | several | - | CRAT | -
arm_HMR_2593: (arm) | CoA + O-acetylcarnitine => pmet_HMR_2593 | mitochondria | - | CRAT or CPT2 | -
HMR_2593No1: (No1) | 7.215e-06 prot_P43155 [extracellular] + pmet_HMR_2593 [mitochondria] => acetyl-CoA [mitochondria] + L-carnitine [mitochondria] | several | - | CRAT | -
arm_HMR_2598_REV: (reversible) (arm) | L-carnitine + propanoyl-CoA => pmet_HMR_2598_REV | mitochondria | - | CRAT or CPT2 | -
HMR_2598_REVNo1: (reversible) (No1) | 7.215e-06 prot_P43155 [extracellular] + pmet_HMR_2598_REV [mitochondria] => CoA [mitochondria] + O-propanoylcarnitine [mitochondria] | several | - | CRAT | -
arm_HMR_2598: (arm) | CoA + O-propanoylcarnitine => pmet_HMR_2598 | mitochondria | - | CRAT or CPT2 | -
HMR_2598No1: (No1) | 7.215e-06 prot_P43155 [extracellular] + pmet_HMR_2598 [mitochondria] => L-carnitine [mitochondria] + propanoyl-CoA [mitochondria] | several | - | CRAT | -
arm_HMR_2601_REV: (reversible) (arm) | L-carnitine + malonyl-CoA => pmet_HMR_2601_REV | mitochondria | - | CRAT or CPT2 | -
HMR_2601_REVNo1: (reversible) (No1) | 7.215e-06 prot_P43155 [extracellular] + pmet_HMR_2601_REV [mitochondria] => CoA [mitochondria] + malonyl-carnitin [mitochondria] | several | - | CRAT | -
arm_HMR_2601: (arm) | CoA + malonyl-carnitin => pmet_HMR_2601 | mitochondria | - | CRAT or CPT2 | -
HMR_2601No1: (No1) | 7.215e-06 prot_P43155 [extracellular] + pmet_HMR_2601 [mitochondria] => L-carnitine [mitochondria] + malonyl-CoA [mitochondria] | several | - | CRAT | -
arm_HMR_2607_REV: (reversible) (arm) | L-carnitine + tridecanoyl-CoA => pmet_HMR_2607_REV | mitochondria | - | CRAT or CPT2 | -
HMR_2607_REVNo1: (reversible) (No1) | 7.215e-06 prot_P43155 [extracellular] + pmet_HMR_2607_REV [mitochondria] => CoA [mitochondria] + tridecanoylcarnitine [mitochondria] | several | - | CRAT | -
arm_HMR_2607: (arm) | CoA + tridecanoylcarnitine => pmet_HMR_2607 | mitochondria | - | CRAT or CPT2 | -
HMR_2607No1: (No1) | 7.215e-06 prot_P43155 [extracellular] + pmet_HMR_2607 [mitochondria] => L-carnitine [mitochondria] + tridecanoyl-CoA [mitochondria] | several | - | CRAT | -
arm_HMR_2610_REV: (reversible) (arm) | L-carnitine + myristoyl-CoA => pmet_HMR_2610_REV | mitochondria | - | CRAT or CPT2 | -
HMR_2610_REVNo1: (reversible) (No1) | 7.215e-06 prot_P43155 [extracellular] + pmet_HMR_2610_REV [mitochondria] => CoA [mitochondria] + tetradecanoylcarnitine [mitochondria] | several | - | CRAT | -
arm_HMR_2610: (arm) | CoA + tetradecanoylcarnitine => pmet_HMR_2610 | mitochondria | - | CRAT or CPT2 | -
HMR_2610No1: (No1) | 7.215e-06 prot_P43155 [extracellular] + pmet_HMR_2610 [mitochondria] => L-carnitine [mitochondria] + myristoyl-CoA [mitochondria] | several | - | CRAT | -
arm_HMR_2625_REV: (reversible) (arm) | L-carnitine + pentadecanoyl-CoA => pmet_HMR_2625_REV | mitochondria | - | CRAT or CPT2 | -
HMR_2625_REVNo1: (reversible) (No1) | 7.215e-06 prot_P43155 [extracellular] + pmet_HMR_2625_REV [mitochondria] => CoA [mitochondria] + pentadecanoylcarnitine [mitochondria] | several | - | CRAT | -
arm_HMR_2625: (arm) | CoA + pentadecanoylcarnitine => pmet_HMR_2625 | mitochondria | - | CRAT or CPT2 | -
HMR_2625No1: (No1) | 7.215e-06 prot_P43155 [extracellular] + pmet_HMR_2625 [mitochondria] => L-carnitine [mitochondria] + pentadecanoyl-CoA [mitochondria] | several | - | CRAT | -
arm_HMR_2630_REV: (reversible) (arm) | L-carnitine + palmitoyl-CoA => pmet_HMR_2630_REV | mitochondria | - | CRAT or CPT2 | -
HMR_2630_REVNo1: (reversible) (No1) | 7.215e-06 prot_P43155 [extracellular] + pmet_HMR_2630_REV [mitochondria] => CoA [mitochondria] + L-palmitoylcarnitine [mitochondria] | several | - | CRAT | -
arm_HMR_2630: (arm) | CoA + L-palmitoylcarnitine => pmet_HMR_2630 | mitochondria | - | CRAT or CPT2 | -
HMR_2630No1: (No1) | 7.215e-06 prot_P43155 [extracellular] + pmet_HMR_2630 [mitochondria] => L-carnitine [mitochondria] + palmitoyl-CoA [mitochondria] | several | - | CRAT | -
arm_HMR_2640_REV: (reversible) (arm) | L-carnitine + palmitoleoyl-CoA => pmet_HMR_2640_REV | mitochondria | - | CRAT or CPT2 | -
HMR_2640_REVNo1: (reversible) (No1) | 7.215e-06 prot_P43155 [extracellular] + pmet_HMR_2640_REV [mitochondria] => CoA [mitochondria] + palmitoleoyl-carnitine [mitochondria] | several | - | CRAT | -
arm_HMR_2640: (arm) | CoA + palmitoleoyl-carnitine => pmet_HMR_2640 | mitochondria | - | CRAT or CPT2 | -
HMR_2640No1: (No1) | 7.215e-06 prot_P43155 [extracellular] + pmet_HMR_2640 [mitochondria] => L-carnitine [mitochondria] + palmitoleoyl-CoA [mitochondria] | several | - | CRAT | -
arm_HMR_2656_REV: (reversible) (arm) | L-carnitine + stearoyl-CoA => pmet_HMR_2656_REV | mitochondria | - | CRAT or CPT2 | -
HMR_2656_REVNo1: (reversible) (No1) | 7.215e-06 prot_P43155 [extracellular] + pmet_HMR_2656_REV [mitochondria] => CoA [mitochondria] + stearoylcarnitine [mitochondria] | several | - | CRAT | -
arm_HMR_2656: (arm) | CoA + stearoylcarnitine => pmet_HMR_2656 | mitochondria | - | CRAT or CPT2 | -
HMR_2656No1: (No1) | 7.215e-06 prot_P43155 [extracellular] + pmet_HMR_2656 [mitochondria] => L-carnitine [mitochondria] + stearoyl-CoA [mitochondria] | several | - | CRAT | -
arm_HMR_2662_REV: (reversible) (arm) | cis-vaccenoyl-CoA + L-carnitine => pmet_HMR_2662_REV | mitochondria | - | CRAT or CPT2 | -
HMR_2662_REVNo1: (reversible) (No1) | 7.215e-06 prot_P43155 [extracellular] + pmet_HMR_2662_REV [mitochondria] => CoA [mitochondria] + octadecenoylcarnitine(7) [mitochondria] | several | - | CRAT | -
arm_HMR_2662: (arm) | CoA + octadecenoylcarnitine(7) => pmet_HMR_2662 | mitochondria | - | CRAT or CPT2 | -
HMR_2662No1: (No1) | 7.215e-06 prot_P43155 [extracellular] + pmet_HMR_2662 [mitochondria] => cis-vaccenoyl-CoA [mitochondria] + L-carnitine [mitochondria] | several | - | CRAT | -
arm_HMR_2665_REV: (reversible) (arm) | L-carnitine + oleoyl-CoA => pmet_HMR_2665_REV | mitochondria | - | CRAT or CPT2 | -